KBase model GCF_000993785.2: Benzoate degradation
Organism: Streptomyces xiamenensis
3 reactions and 8 genes.
The model file names no subsystems; reactions are grouped by the subsystem or pathway that their identifiers have in BiGG, VMH, KEGG or MetaCyc, so a group may be only a fragment of its pathway.

reaction | equation | compartment | EC | gene rule | PMID
(S)-3-Hydroxybutanoyl-CoA:NADP+ oxidoreductase | NADP + (S)-3-Hydroxybutyryl-CoA <=> NADPH + H+ + Acetoacetyl-CoA | cytosol | 1.1.1.157 | SXIM_RS02085 and SXIM_RS20310 | -
4-Carboxymuconolactone carboxy-lyase | H+ + 4-Carboxymuconolactone => CO2 + 3-oxoadipate-enol-lactone | cytosol | 4.1.1.44 | SXIM_RS13815 | -
4-Carboxymethylbut-3-en-4-olide enol-lactonohydrolase | H2O + 3-oxoadipate-enol-lactone => H+ + 3-Oxoadipate | cytosol | 3.1.1.24 | SXIM_RS22450 and SXIM_RS18490 and SXIM_RS02480 and SXIM_RS13670 and SXIM_RS06740 | -